One subsystem of AGORA2 Mycobacterium abscessus 4S 0303, a genome-scale metabolic model of Mycobacterium abscessus 4S 0303, version 2.01: 3 reactions and 10 genes.
Reactions are grouped by the subsystem they have in other AGORA2 strains.

reaction | equation | compartment | EC | gene rule | PMID
Superoxide Dismutase | 2 H+ + 2 superoxide → Hydrogen peroxide + O2 | cytoplasm | 1.15.1.1 | HJ81_RS04960 or HJ81_RS03850 | -
hydrogen peroxide reductase (thioredoxin) | Hydrogen peroxide + Reduced thioredoxin → 2 H2O + Oxidized thioredoxin | cytoplasm | 1.11.1.7 | HJ81_RS11210 or HJ81_RS17935 | -
Hydrogen-Peroxide:Hydrogen-Peroxide Oxidoreductase Ec:1.11.1.6 | 2 Hydrogen peroxide → 2 H2O + O2 | cytoplasm | 1.11.1.6 | HJ81_RS12465 or HJ81_RS12190 or HJ81_RS13285 or HJ81_RS20645 or HJ81_RS05205 or HJ81_RS05210 | -

Subsystem: ROS detoxification